Citric acid cycle in Limosilactobacillus reuteri CF48-3A
Subsystem of Lactobacillus_reuteri_CF48_3A_ (opencobra/cobratoolbox), a genome-scale metabolic model of Limosilactobacillus reuteri CF48-3A. It holds 5 reactions and 5 genes.

reaction | equation | compartment | EC | gene rule | PMID
a-ketoglutarate oxidase | H2O + 2-Oxoglutarate + FAD -> CO2 + FADH2 + Succinate | cytosol | - | - | -
Citrate lyase | Citrate -> acetate + Oxaloacetate | cytosol | 4.1.3.6 | 525341.3.peg.676 and 525341.3.peg.677 and 525341.3.peg.678 | -
fumarate reductase | Fumarate + Ubiquinol-8 -> Succinate + Ubiquinone-8 | cytosol | - | - | -
fumarase | H2O + Fumarate <-> (S)-malate(2-) | cytosol | 4.2.1.2 | 525341.3.peg.685 | -
malic enzyme (NAD) | NAD+ + (S)-malate(2-) -> NADH + CO2 + pyruvate | cytosol | 1.1.1.38, 1.1.1.39 | 525341.3.peg.686 | -